# De Novo Triacylglycerol Biosynthesis TG(20:3(5Z,8Z,11Z)/16:1(9Z)/22:4(7Z,10Z,13Z,16Z)) (SMP0023121, PW023996)

Organism: Homo sapiens
Category: Metabolic

## Summary
A triglyceride (TG, triacylglycerol, TAG, or triacylglyceride) is an ester derived from glycerol and three fatty acids. Triglycerides are the main constituents of body fat in humans and other animals, as well as vegetable fat. They are also present in the blood to enable the bidirectional transference of adipose fat and blood glucose from the liver, and are a major component of human skin oils. (Wikipedia) De novo biosynthesis of triglycerides is also known as the phosphatidic acid pathway, and it is mainly associated with the liver and adipose tissue. All membrane-localized enzymes are coloured dark green in the image. First, dihydroxyacetone phosphate (or glycerone phosphate) from glycolysis is used by the cytosolic enzyme glycerol-3-phosphate dehydrogenase [NAD(+)] to synthesize sn-glycerol 3-phosphate. Second, the mitochondrial outer membrane enzyme glycerol-3-phosphate acyltransferase esterifies an acyl-group to the sn-1 position of sn-glycerol 3-phosphate to form 1-acyl-sn-glycerol 3-phosphate (lysophosphatidic acid or LPA). The next three steps are localized to the endoplasmic reticulum membrane. The enzyme 1-acyl-sn-glycerol-3-phosphate acyltransferase converts LPA into phosphatidic acid (1,2-diacyl-sn-glycerol 3-phosphate) by esterifying an acyl-group to the sn-2 position of the glycerol backbone. Next, magnesium-dependent phosphatidate phosphatase catalyzes the conversion of phosphatidic acid into diacylglycerol. Last, the enzyme diacylglycerol O-acyltransferase synthesizes triacylglycerol from diacylglycerol and a fatty acyl-CoA.

## Proteins
Glycerol-3-phosphate acyltransferase 1, mitochondrial (GPAM, Q9HCL2); Glycerol-3-phosphate dehydrogenase [NAD(+)], cytoplasmic (GPD1, P21695); 1-acyl-sn-glycerol-3-phosphate acyltransferase alpha (AGPAT1, Q99943); Diacylglycerol O-acyltransferase 1 (DGAT1, O75907); Phosphatidate phosphatase LPIN1 (LPIN1, Q14693)

## Metabolites
Adrenoyl-CoA; Coenzyme A; DG(20:3(5Z,8Z,11Z)/16:1(9Z)/0:0); Dihydroxyacetone phosphate; Glycerol 3-phosphate; Hydrogen Ion; LPA(20:3(5Z,8Z,11Z)/0:0); Meadoyl-CoA; NAD; NADH; PA(20:3(5Z,8Z,11Z)/16:1(9Z)); Palmitoleyl-CoA; Phosphate; TG(20:3(5Z,8Z,11Z)/16:1(9Z)/22:4(7Z,10Z,13Z,16Z)); Water

## Steps
1. NADH + Dihydroxyacetone phosphate + Hydrogen Ion => NAD + Glycerol 3-phosphate; catalyst: Glycerol-3-phosphate dehydrogenase [NAD(+)], cytoplasmic (GPD1)
2. Meadoyl-CoA + Glycerol 3-phosphate => Coenzyme A + LPA(20:3(5Z,8Z,11Z)/0:0); catalyst: Glycerol-3-phosphate acyltransferase 1, mitochondrial (GPAM)
3. LPA(20:3(5Z,8Z,11Z)/0:0) + Palmitoleyl-CoA => Coenzyme A + PA(20:3(5Z,8Z,11Z)/16:1(9Z)); catalyst: 1-acyl-sn-glycerol-3-phosphate acyltransferase alpha (AGPAT1)
4. PA(20:3(5Z,8Z,11Z)/16:1(9Z)) + Water => DG(20:3(5Z,8Z,11Z)/16:1(9Z)/0:0) + Phosphate; catalyst: Phosphatidate phosphatase LPIN1 (LPIN1)
5. DG(20:3(5Z,8Z,11Z)/16:1(9Z)/0:0) + Adrenoyl-CoA => Coenzyme A + TG(20:3(5Z,8Z,11Z)/16:1(9Z)/22:4(7Z,10Z,13Z,16Z)); catalyst: Diacylglycerol O-acyltransferase 1 (DGAT1)

## Linked pathways
Glycolysis via Dihydroxyacetone phosphate

## References
PMID 18238778, PMID 21873652, PMID 16214399, PMID 8944226, PMID 24549054, PMID 7772607, PMID 14702039, PMID 17974005